Primary bile acid biosynthesis in Gardnerella vaginalis 75712
Subsystem of 698951.3 (emmamglass/bacterialvaginosis_interactions), a genome-scale metabolic model of Gardnerella vaginalis 75712. It holds 4 reactions and 1 gene.
The model file names no subsystems; reactions are grouped by the subsystem or pathway that their identifiers have in BiGG, VMH, KEGG or MetaCyc, so a group may be only a fragment of its pathway.
Identifiers like metg:HT051_02635 are KEGG genes, often of other species, which seem to stand in for this genome's matching genes.

reaction | equation | compartment | EC | gene rule | PMID
Glycochenodeoxycholate amidohydrolase | Glycochenodeoxycholate + H2O ⇌ Chenodiol + Glycine | cytosol | 3.5.1.24 | metg:HT051_02635 | -
Glycocholate amidohydrolase | Glycocholate + H2O ⇌ Cholate + Glycine | cytosol | 3.5.1.24 | metg:HT051_02635 | -
Taurocholate amidohydrolase | Taurocholate + H2O ⇌ Taurine + Cholate | cytosol | 3.5.1.24 | metg:HT051_02635 | -
chenodeoxycholoyltaurine amidohydrolase | Taurochenodeoxycholate + H2O ⇌ Taurine + Chenodiol | cytosol | 3.5.1.24, 3.5.1.74 | metg:HT051_02635 | -